One subsystem of AGORA2 Escherichia coli EC1856, a genome-scale metabolic model of Escherichia coli EC1856, version 2.01: 18 reactions and 32 genes.

- 2-Hydroxybutyrate + Nicotinamide adenine dinucleotide <-> 2-Oxobutanoate + proton + Nicotinamide adenine dinucleotide - reduced in the cytosol. 2-Hydroxybutyrate:NAD+ Oxidoreductase (EC 1.1.1.27), encoded by ECEC1856_RS04560. Rhea 36374; KEGG R01000; MetaNetX MNXR94796.
- 2-Oxobutanoate + Coenzyme A -> Formate + Propanoyl-CoA in the cytosol. 2-Oxobutanoate formate lyase (EC 2.3.1.54), encoded by (ECEC1856_RS02655 or ECEC1856_RS06995) or ECEC1856_RS06995. MetaNetX MNXR3938.
- Water + Oxaloacetate + Propanoyl-CoA -> 2-methylcitrate(3-) + Coenzyme A + proton in the cytosol. 2-Methylcitrate Synthase (EC 2.3.3.5), encoded by (WP_001285914.1 or ECEC1856_RS23550) or ECEC1856_RS02375. Rhea 23783; KEGG R00931; MetaNetX MNXR101417.
- 2-methylcitrate(3-) -> (Z)-but-2-ene-1,2,3-tricarboxylate + Water in the cytosol. 2-methylcitrate dehydratase (EC 4.2.1.79), encoded by ECEC1856_RS23545 or WP_001275870.1. MetaNetX MNXR33677.
- (Z)-but-2-ene-1,2,3-tricarboxylate + Water -> (2S,3R)-3-hydroxybutane-1,2,3-tricarboxylate in the cytosol. 2-methylisocitrate dehydratase (EC 4.2.1.99), no gene assigned.
- (2S,3R)-3-hydroxybutane-1,2,3-tricarboxylate <-> Pyruvate + Succinate in the cytosol. methylisocitrate lyase (EC 4.1.3.30), encoded by WP_000052201.1 or ECEC1856_RS23555. MetaNetX MNXR3442.
- Malonyl-CoA + Pyruvate <-> Acetyl-CoA + Oxaloacetate in the cytosol. Malonyl CoA pyruvate carboxytransferase, encoded by ECEC1856_RS01115. MetaNetX MNXR14578.
- (S)-methylmalonyl-CoA(5-) + Pyruvate <-> Oxaloacetate + Propanoyl-CoA in the cytosol. S 2 Methyl 3 oxopropanoyl CoA pyruvate carboxyltransferase, encoded by ECEC1856_RS01115. MetaNetX MNXR84576.
- choloyl-CoA(4-) + Propanoyl-CoA <-> 3alpha,7alpha,12alpha-trihydroxy-24-oxo-5beta-cholestan-26-oyl-CoA(4-) + Coenzyme A in the cytosol. Propanoyl-CoA:acetyl-CoA C-acyltransferase, encoded by WP_001301800.1 or ECEC1856_RS23505.
- hydrogenphosphate + Propanoyl-CoA -> Coenzyme A + Propanoyl phosphate in the cytosol. Phosphate acetyltransferase (EC 2.3.1.8), encoded by WP_000086716.1 or WP_000582946.1 or ECEC1856_RS11220. MetaNetX MNXR4501.
- ADP + Propanoyl phosphate <-> ATP + Propionate in the cytosol. Propionate kinase (EC 2.7.2.1), encoded by (ECEC1856_RS11225 or WP_000095707.1 or ECEC1856_RS06990) or (ECEC1856_RS06990 or WP_001301837.1) or (WP_001301837.1 or ECEC1856_RS06990). MetaNetX MNXR4375.
- ATP + Coenzyme A + Propionate -> ADP + hydrogenphosphate + Propanoyl-CoA in the cytosol. Acetate Coenzyme A Ligase (ADP-Forming) (EC 6.2.1.13), encoded by (WP_000010271.1 or ECEC1856_RS23540) and (ECEC1856_RS01985 or WP_000078217.1). MetaNetX MNXR95221.
- ATP + Coenzyme A + Propionate -> AMP + Propanoyl-CoA + Diphosphate in the cytosol. Acetyl Coenzyme A Synthase (Propionate) (EC 6.2.1.17), encoded by ECEC1856_RS23540 or WP_000010271.1. MetaNetX MNXR95222.
- 3-hydroxypropionate + Nicotinamide adenine dinucleotide <-> proton + 3-oxopropanoate + Nicotinamide adenine dinucleotide - reduced in the cytosol. 3-Hydroxypropionate Dehydrogenase (EC 1.1.1.59), encoded by ECEC1856_RS16020. MetaNetX MNXR161.
- Coenzyme A + 3-oxopropanoate + Nicotinamide adenine dinucleotide phosphate <-> proton + Malonyl-CoA + Nicotinamide adenine dinucleotide phosphate - reduced in the cytosol. 3-Oxopropanoate:NADP+ oxidoreductase (decarboxylating, CoA-acetylating), encoded by WP_000799956.1 or ECEC1856_RS05580. MetaNetX MNXR8994.
- Acetoacetate + ATP + Coenzyme A -> Acetoacetyl-CoA + AMP + Diphosphate in the cytosol. Acetoacetyl Coenzyme A:Acetate Coa-Transferase (EC 6.2.1.16), encoded by (WP_000954308.1 or ECEC1856_RS14465) and unknown gene. Rhea 16120; KEGG R01357; MetaNetX MNXR95136.
- ATP + proton + Isobutyrate, 2-Methylpropanoate <-> 2-Methylpropanoyl phosphate + ADP in the cytosol. ATP:branched-chain-fatty-acid 1-phosphotransferase, encoded by WP_001290322.1.
- Succinyl-CoA <-> (R)-methylmalonyl-CoA(5-) in the cytosol. Methylmalonyl-CoA mutase (EC 5.4.99.2), encoded by ECEC1856_RS07975 or WP_000064252.1. MetaNetX MNXR3604.

Genes: ECEC1856_RS04560, ECEC1856_RS16020, WP_000954308.1, ECEC1856_RS14465, WP_000010271.1, ECEC1856_RS23540, ECEC1856_RS01985, WP_000078217.1, WP_001290322.1, ECEC1856_RS01115, ECEC1856_RS23545, WP_001275870.1, WP_000052201.1, ECEC1856_RS23555, WP_001285914.1, ECEC1856_RS23550, ECEC1856_RS02375, ECEC1856_RS07975, WP_000064252.1, WP_000799956.1, ECEC1856_RS05580, ECEC1856_RS02655, ECEC1856_RS06995, ECEC1856_RS11225, WP_000095707.1, ECEC1856_RS06990, WP_001301837.1, WP_001301800.1, ECEC1856_RS23505, WP_000086716.1, WP_000582946.1, ECEC1856_RS11220

Subsystem: Propanoate metabolism